One subsystem of blankName (saracardoso/Metabolic_Models), a genome-scale metabolic model of Homo sapiens: 4034 reactions and 586 genes (part 19 of 21).

3773. Transport of Tetradecanoyl Carnitine, Sodium Symport, EC 3.1.1.4
   Na+ [cytosol] + tetradecenoylcarnitine(5) [cytosol] => Na+ [extracellular] + tetradecenoylcarnitine(5) [extracellular] Closed in the default model.

3774. Transport of Tetradecanoyl Carnitine
   tetradecenoylcarnitine(5) [extracellular] <=> tetradecenoylcarnitine(5) [cytosol]

3775. Transport of 12-Hydroperoxyeicosa-5, 8, 10, 14-Tetraenoate, by FATP, EC 3.1.1.4
   12(S)-HPETE [cytosol] + ATP [cytosol] + H2O [cytosol] => 12(S)-HPETE [extracellular] + ADP [cytosol] + H+ [cytosol] + Pi [cytosol]
   Evidence: PMID 9831619, 5555776, 23104810 Closed in the default model.

3776. Transport of 12-Hydroperoxyeicosa-5, 8, 10, 14-Tetraenoate, by Diffusion
   12(S)-HPETE [extracellular] => 12(S)-HPETE [cytosol]
   Evidence: PMID 17494091, 17164132, 8593700

3777. Transport of 15(S)-HPETE, Active Transport, EC 3.1.1.4
   15(S)-HPETE [cytosol] + ATP [cytosol] + H2O [cytosol] => ADP [cytosol] + H+ [cytosol] + Pi [cytosol] + 15(S)-HPETE [extracellular]
   Evidence: PMID 23104810 Closed in the default model.

3778. Transport of 15(S)-HPETE, Diffusion
   15(S)-HPETE [extracellular] => 15(S)-HPETE [cytosol]
   Evidence: PMID 17494091, 17164132, 8593700

3779. Transport of 5-Amino-4-Oxopentanoate, Proton Symport, EC 3.1.1.4
   5-aminolevulinate [cytosol] + 2 H+ [cytosol] => 2 H+ [extracellular] + 5-aminolevulinate [extracellular]
   Evidence: PMID 11752223 Closed in the default model.

3780. 5-Aminolevulinate Transport in via Proton Symport
   H+ [extracellular] + 5-aminolevulinate [extracellular] => 5-aminolevulinate [cytosol] + H+ [cytosol]
   Evidence: PMID 21749716

3781. Transport of 11, 12-EET, FATP
   11,12-EET [cytosol] + ATP [cytosol] + H2O [cytosol] => ADP [cytosol] + H+ [cytosol] + Pi [cytosol] + 11,12-EET [extracellular]
   Evidence: PMID 23104810 Closed in the default model.

3782. Transport of 11, 12-EET, Diffusion
   11,12-EET [extracellular] => 11,12-EET [cytosol]
   Evidence: PMID 17494091, 17164132, 8593700

3783. Transport of 14, 15-EET, Active Transport
   14,15-EET [cytosol] + ATP [cytosol] + H2O [cytosol] => ADP [cytosol] + H+ [cytosol] + Pi [cytosol] + 14,15-EET [extracellular]
   Evidence: PMID 9831619, 5555776, 23104810 Closed in the default model.

3784. Transport of 14, 15-EET, Diffusion
   14,15-EET [extracellular] => 14,15-EET [cytosol]
   Evidence: PMID 17494091, 17164132, 8593700

3785. Transport of 12S-HHT, FATP
   12(S)-HHT [cytosol] + ATP [cytosol] + H2O [cytosol] => ADP [cytosol] + H+ [cytosol] + Pi [cytosol] + 12(S)-HHT [extracellular]
   Evidence: PMID 24653705, 9831619, 5555776, 23104810

3786. Transport of 12S-HHT by Diffusion
   12(S)-HHT [extracellular] => 12(S)-HHT [cytosol]
   Evidence: PMID 17494091, 17164132, 8593700 Closed in the default model.

3787. Transport of 15-Hydroxy- (8Z, 11Z, 13E)-Eicosatrienoate, Active Transport
   15(S)-HETrE [cytosol] + ATP [cytosol] + H2O [cytosol] => ADP [cytosol] + H+ [cytosol] + Pi [cytosol] + 15(S)-HETrE [extracellular]
   Evidence: PMID 24653705, 9831619, 5555776, 23104810 Closed in the default model.

3788. Transport of 15-Hydroxy- (8Z, 11Z, 13E)-Eicosatrienoate, Active
   ATP [cytosol] + H2O [cytosol] + 15(S)-HETrE [extracellular] => 15(S)-HETrE [cytosol] + ADP [cytosol] + H+ [cytosol] + Pi [cytosol]
   Genes: SLC27A5 or SLC27A6 or SLC27A1 or SLC27A2 or SLC27A3 or SLC27A4
   Evidence: PMID 16868315, 17901542, 16357361, 17495600

3789. Transport of 15(S)-HEPE, Active Transport
   15(S)-HEPE [cytosol] + ATP [cytosol] + H2O [cytosol] => ADP [cytosol] + H+ [cytosol] + Pi [cytosol] + 15(S)-HEPE [extracellular]
   Evidence: PMID 24653705, 9831619, 5555776, 23104810 Closed in the default model.

3790. Transport of 15(S)-HEPE, Diffusion
   15(S)-HEPE [extracellular] => 15(S)-HEPE [cytosol]
   Evidence: PMID 17494091, 17164132, 8593700

3791. Transport of 14, 15-DIHETE, Active Transport
   14,15-DiHETE [cytosol] + ATP [cytosol] + H2O [cytosol] => ADP [cytosol] + H+ [cytosol] + Pi [cytosol] + 14,15-DiHETE [extracellular]
   Evidence: PMID 24653705, 9831619, 5555776, 23104810

3792. Transport of 14, 15-DIHETE, Diffusion
   14,15-DiHETE [extracellular] => 14,15-DiHETE [cytosol]
   Evidence: PMID 17494091, 17164132, 8593700 Closed in the default model.

3793. Malonate Transport, Antiport with Chloride
   chloride [extracellular] + malonate [cytosol] => chloride [cytosol] + malonate [extracellular]
   Evidence: PMID 3627105 Closed in the default model.

3794. Transport of L-Cysteate, Taurine Transport System
   chloride [extracellular] + 2 Na+ [extracellular] + L-cysteate [extracellular] => chloride [cytosol] + L-cysteate [cytosol] + 2 Na+ [cytosol]
   Evidence: PMID 4716833 Closed in the default model.

3795. Transport of L-Cysteate, Diffusion
   L-cysteate [cytosol] => L-cysteate [mitochondria]

3796. Secretion of P-Cresol Sulfate
   P-Cresol Sulfate [cytosol] => P-Cresol Sulfate [extracellular]
   Evidence: PMID 21343587

3797. Uptake of P-Cresol Sulfate
   P-Cresol Sulfate [extracellular] => P-Cresol Sulfate [cytosol]
   Evidence: PMID 21343587 Closed in the default model.

3798. 3-Hydroxycinnamic Acid Uptake
   3-Hydroxycinnamic Acid [extracellular] => 3-Hydroxycinnamic Acid [cytosol]
   Evidence: PMID 12904817 Closed in the default model.

3799. 3-Hydroxycinanmic Acid Secretion
   3-Hydroxycinnamic Acid [cytosol] => 3-Hydroxycinnamic Acid [extracellular]
   Evidence: PMID 12904817 Closed in the default model.

3800. 3-Hydroxyphenylpropionic Acid Uptake
   3-Hydroxyphenylpropionic Acid (3-Hppa) [extracellular] => 3-Hydroxyphenylpropionic Acid (3-Hppa) [cytosol]
   Evidence: PMID 12904817, 12663291 Closed in the default model.

3801. 3-Hydroxyphenylpropionic Acid Secretion
   3-Hydroxyphenylpropionic Acid (3-Hppa) [cytosol] => 3-Hydroxyphenylpropionic Acid (3-Hppa) [extracellular]
   Evidence: PMID 12904817, 12663291 Closed in the default model.

3802. Transport of L-Normetanephrine
   normetanephrine [extracellular] <=> normetanephrine [cytosol]
   Evidence: PMID 24870542

3803. L-Normetanephrine Seceretion via Secretory Vesicle (ATP Driven)
   2 ATP [cytosol] + 2 H2O [cytosol] + 3 normetanephrine [cytosol] => 2 ADP [cytosol] + 2 H+ [cytosol] + 2 Pi [cytosol] + 3 normetanephrine [extracellular]
   Evidence: PMID 21749716 Closed in the default model.

3804. N-Acetylneuraminate Proton Symport, EC 3.1.4.12
   H+ [extracellular] + N-acetylneuraminate [extracellular] => H+ [cytosol] + N-acetylneuraminate [cytosol]
   Evidence: PMID 21749716 Closed in the default model.

3805. N-Acetylneuraminate Export
   N-acetylneuraminate [cytosol] => N-acetylneuraminate [extracellular]
   Evidence: PMID 25901891

3806. Transport of 1-Phosphatidyl-1D-Myo-Inositol
   PI pool [cytosol] => PI pool [extracellular]
   Evidence: PMID 8145081 Closed in the default model.

3807. Transport of 1-Phosphatidyl-1D-Myo-Inositol, Vescicular, EC 3.6.3.44, 3.6.3.1
   PI pool [extracellular] => PI pool [cytosol]
   Evidence: PMID 10856719

3808. Transport of 1-Palmitoylglycerophosphoinositol
   1-Palmitoylglycerophosphoinositol [cytosol] => 1-Palmitoylglycerophosphoinositol [extracellular]
   Evidence: PMID 8145081 Closed in the default model.

3809. Transport of 1-Palmitoylglycerophosphoinositol, Vescicular
   1-Palmitoylglycerophosphoinositol [extracellular] => 1-Palmitoylglycerophosphoinositol [cytosol]
   Evidence: PMID 10856719 Closed in the default model.

3810. Transport of 1-Arachidonoylglycerophosphoinositol
   1-Arachidonoylglycerophosphoinositol [cytosol] => 1-Arachidonoylglycerophosphoinositol [extracellular]
   Evidence: PMID 8145081 Closed in the default model.

3811. Transport of 1-Arachidonoylglycerophosphoinositol, Vescicular
   1-Arachidonoylglycerophosphoinositol [extracellular] => 1-Arachidonoylglycerophosphoinositol [cytosol]
   Evidence: PMID 10856719 Closed in the default model.

3812. Transport of 1-Stearoylglycerophosphoinositol
   1-Stearoylglycerophosphoinositol [cytosol] => 1-Stearoylglycerophosphoinositol [extracellular]
   Evidence: PMID 8145081 Closed in the default model.

3813. Transport of 1-Stearoylglycerophosphoinositol, Vescicular
   1-Stearoylglycerophosphoinositol [extracellular] => 1-Stearoylglycerophosphoinositol [cytosol]
   Evidence: PMID 10856719 Closed in the default model.

3814. Transport of 1-Docosahexenoylglycerophosphocholine (Delta 4, 7, 10, 13, 16, 19), Sn1-Lpc (22:6), EC 3.6.3.44, 3.6.3.1
   ATP [cytosol] + H2O [cytosol] + 1-Docosahexenoylglycerophosphocholine (Delta 4, 7, 10, 13, 16, 19), Sn1-Lpc (22:6) [cytosol] => ADP [cytosol] + H+ [cytosol] + Pi [cytosol] + 1-Docosahexenoylglycerophosphocholine (Delta 4, 7, 10, 13, 16, 19), Sn1-Lpc (22:6) [extracellular]
   Genes: ABCB4 or ATP8B1 or ATP8B2 or ABCA1 or ATP10A
   Evidence: PMID 9070263, 11355874, 25947375 Closed in the default model.

3815. Transport of 1-Docosahexenoylglycerophosphocholine (Delta 4, 7, 10, 13, 16, 19), Sn1-Lpc (22:6), Vescicular, EC 3.6.3.44, 3.6.3.1
   1-Docosahexenoylglycerophosphocholine (Delta 4, 7, 10, 13, 16, 19), Sn1-Lpc (22:6) [extracellular] => 1-Docosahexenoylglycerophosphocholine (Delta 4, 7, 10, 13, 16, 19), Sn1-Lpc (22:6) [cytosol]
   Evidence: PMID 10856719 Closed in the default model.

3816. Transport of 2-Linoleoylglycerophosphocholine, EC 3.6.3.44, 3.6.3.1
   ATP [cytosol] + H2O [cytosol] + 2-Linoleoylglycerophosphocholine [cytosol] => ADP [cytosol] + H+ [cytosol] + Pi [cytosol] + 2-Linoleoylglycerophosphocholine [extracellular]
   Genes: ABCB4 or ATP8B1 or ATP8B2 or ABCA1 or ATP10A
   Evidence: PMID 9070263, 11355874, 25947375 Closed in the default model.

3817. Transport of 2-Linoleoylglycerophosphocholine, Vescicular
   2-Linoleoylglycerophosphocholine [extracellular] => 2-Linoleoylglycerophosphocholine [cytosol]
   Evidence: PMID 10856719 Closed in the default model.

3818. Transport of 2-Oleoylglycerophosphocholine, EC 3.6.3.44, 3.6.3.1
   ATP [cytosol] + H2O [cytosol] + 2-Oleoylglycerophosphocholine [cytosol] => ADP [cytosol] + H+ [cytosol] + Pi [cytosol] + 2-Oleoylglycerophosphocholine [extracellular]
   Genes: ABCB4 or ATP8B1 or ATP8B2 or ABCA1 or ATP10A
   Evidence: PMID 9070263, 11355874, 25947375 Closed in the default model.

3819. Transport of 2-Oleoylglycerophosphocholine, Vescicular
   2-Oleoylglycerophosphocholine [extracellular] => 2-Oleoylglycerophosphocholine [cytosol]
   Evidence: PMID 10856719 Closed in the default model.

3820. Transport of 2-Stearoylglycerophosphocholine, EC 3.6.3.44, 3.6.3.1
   ATP [cytosol] + H2O [cytosol] + 2-Stearoylglycerophosphocholine [cytosol] => ADP [cytosol] + H+ [cytosol] + Pi [cytosol] + 2-Stearoylglycerophosphocholine [extracellular]
   Genes: ABCB4 or ATP8B1 or ATP8B2 or ABCA1 or ATP10A
   Evidence: PMID 9070263, 11355874, 25947375 Closed in the default model.

3821. Transport of 2-Stearoylglycerophosphocholine, Vescicular
   2-Stearoylglycerophosphocholine [extracellular] => 2-Stearoylglycerophosphocholine [cytosol]
   Evidence: PMID 10856719 Closed in the default model.

3822. Transport of 1-Arachidonoyl-Glycero-3-Phosphocholine, EC 3.6.3.44, 3.6.3.1
   ATP [cytosol] + H2O [cytosol] + 1-Arachidonoyl-Glycero-3-Phosphocholine [cytosol] => ADP [cytosol] + H+ [cytosol] + Pi [cytosol] + 1-Arachidonoyl-Glycero-3-Phosphocholine [extracellular]
   Genes: ABCB4 or ATP8B1 or ATP8B2 or ABCA1 or ATP10A
   Evidence: PMID 9070263, 11355874, 25947375 Closed in the default model.

3823. Transport of 1-Arachidonoyl-Glycero-3-Phosphocholine, Vescicular
   1-Arachidonoyl-Glycero-3-Phosphocholine [extracellular] => 1-Arachidonoyl-Glycero-3-Phosphocholine [cytosol]
   Evidence: PMID 10856719 Closed in the default model.

3824. Transport of 1-Docosahexaenoylglycerophosphocholine, EC 3.6.3.44, 3.6.3.1
   ATP [cytosol] + H2O [cytosol] + 1-Docosahexaenoylglycerophosphocholine [cytosol] => ADP [cytosol] + H+ [cytosol] + Pi [cytosol] + 1-Docosahexaenoylglycerophosphocholine [extracellular]
   Genes: ABCB4 or ATP8B1 or ATP8B2 or ABCA1 or ATP10A
   Evidence: PMID 9070263, 11355874, 25947375 Closed in the default model.

3825. Transport of 1-Docosahexaenoylglycerophosphocholine, Vescicular
   1-Docosahexaenoylglycerophosphocholine [extracellular] => 1-Docosahexaenoylglycerophosphocholine [cytosol]
   Evidence: PMID 10856719 Closed in the default model.

3826. Transport of 1-Eicosadienoylglycerophosphocholine (Delta 11, 14), EC 3.6.3.44, 3.6.3.1
   ATP [cytosol] + H2O [cytosol] + 1-Eicosadienoylglycerophosphocholine (Delta 11,14) [cytosol] => ADP [cytosol] + H+ [cytosol] + Pi [cytosol] + 1-Eicosadienoylglycerophosphocholine (Delta 11,14) [extracellular]
   Genes: ABCB4 or ATP8B1 or ATP8B2 or ABCA1 or ATP10A
   Evidence: PMID 9070263, 11355874, 25947375 Closed in the default model.

3827. Transport of 1-Eicosadienoylglycerophosphocholine (Delta 11, 14), Vescicular
   1-Eicosadienoylglycerophosphocholine (Delta 11,14) [extracellular] => 1-Eicosadienoylglycerophosphocholine (Delta 11,14) [cytosol]
   Evidence: PMID 10856719 Closed in the default model.

3828. Transport of 1-Eicosatrienoylglycerophosphocholine (Delta 11, 14, 17), EC 3.6.3.44, 3.6.3.1
   ATP [cytosol] + H2O [cytosol] + 1-Eicosatrienoylglycerophosphocholine (Delta 11, 14, 17) [cytosol] => ADP [cytosol] + H+ [cytosol] + Pi [cytosol] + 1-Eicosatrienoylglycerophosphocholine (Delta 11, 14, 17) [extracellular]
   Genes: ABCB4 or ATP8B1 or ATP8B2 or ABCA1 or ATP10A
   Evidence: PMID 9070263, 11355874, 25947375 Closed in the default model.

3829. Transport of 1-Eicosatrienoylglycerophosphocholine (Delta 11, 14, 17), Vescicular
   1-Eicosatrienoylglycerophosphocholine (Delta 11, 14, 17) [extracellular] => 1-Eicosatrienoylglycerophosphocholine (Delta 11, 14, 17) [cytosol]
   Evidence: PMID 10856719 Closed in the default model.

3830. Transport of 1-Heptadecanoylglycerophosphocholine, EC 3.6.3.44, 3.6.3.1
   ATP [cytosol] + H2O [cytosol] + 1-Heptadecanoylglycerophosphocholine [cytosol] => ADP [cytosol] + H+ [cytosol] + Pi [cytosol] + 1-Heptadecanoylglycerophosphocholine [extracellular]
   Genes: ABCB4 or ATP8B1 or ATP8B2 or ABCA1 or ATP10A
   Evidence: PMID 9070263, 11355874, 25947375 Closed in the default model.

3831. Transport of 1-Heptadecanoylglycerophosphocholine, Vescicular
   1-Heptadecanoylglycerophosphocholine [extracellular] => 1-Heptadecanoylglycerophosphocholine [cytosol]
   Evidence: PMID 10856719 Closed in the default model.

3832. Transport of 1-Linoleoylglycerophosphocholine (Delta 9, 12), EC 3.6.3.44, 3.6.3.1
   ATP [cytosol] + H2O [cytosol] + 1-Linoleoylglycerophosphocholine (Delta 9,12) [cytosol] => ADP [cytosol] + H+ [cytosol] + Pi [cytosol] + 1-Linoleoylglycerophosphocholine (Delta 9,12) [extracellular]
   Genes: ABCB4 or ATP8B1 or ATP8B2 or ABCA1 or ATP10A
   Evidence: PMID 9070263, 11355874, 25947375 Closed in the default model.

3833. Transport of 1-Linoleoylglycerophosphocholine (Delta 9, 12), Vescicular, EC 3.6.3.44, 3.6.3.1
   1-Linoleoylglycerophosphocholine (Delta 9,12) [extracellular] => 1-Linoleoylglycerophosphocholine (Delta 9,12) [cytosol]
   Evidence: PMID 10856719 Closed in the default model.

3834. Transport of 1-Myristoylglycerophosphocholine, EC 3.6.3.44, 3.6.3.1
   ATP [cytosol] + H2O [cytosol] + 1-Myristoylglycerophosphocholine [cytosol] => ADP [cytosol] + H+ [cytosol] + Pi [cytosol] + 1-Myristoylglycerophosphocholine [extracellular]
   Genes: ABCB4 or ATP8B1 or ATP8B2 or ABCA1 or ATP10A
   Evidence: PMID 9070263, 11355874, 25947375 Closed in the default model.

3835. Transport of 1-Myristoylglycerophosphocholine, Vescicular
   1-Myristoylglycerophosphocholine [extracellular] => 1-Myristoylglycerophosphocholine [cytosol]
   Evidence: PMID 10856719 Closed in the default model.

3836. Transport of 1-Pentadecanoylglycerophosphocholine, Sn1-Lpc (15:0), EC 3.6.3.44, 3.6.3.1
   ATP [cytosol] + H2O [cytosol] + 1-Pentadecanoylglycerophosphocholine, Sn1-Lpc (15:0) [cytosol] => ADP [cytosol] + H+ [cytosol] + Pi [cytosol] + 1-Pentadecanoylglycerophosphocholine, Sn1-Lpc (15:0) [extracellular]
   Genes: ABCB4 or ATP8B1 or ATP8B2 or ABCA1 or ATP10A
   Evidence: PMID 9070263, 11355874, 25947375 Closed in the default model.

3837. Transport of 1-Pentadecanoylglycerophosphocholine, Sn1-Lpc (15:0), Vescicular
   1-Pentadecanoylglycerophosphocholine, Sn1-Lpc (15:0) [extracellular] => 1-Pentadecanoylglycerophosphocholine, Sn1-Lpc (15:0) [cytosol]
   Evidence: PMID 10856719 Closed in the default model.

3838. Transport of 1-Octadeca-Trienoylglycerophosphocholine, Sn1-Lpc (18:3, Delta 9, 12, 15), EC 3.6.3.44, 3.6.3.1
   ATP [cytosol] + H2O [cytosol] + 1-Octadeca-Trienoylglycerophosphocholine, Sn1-Lpc (18:3, Delta 9, 12, 15) [cytosol] => ADP [cytosol] + H+ [cytosol] + Pi [cytosol] + 1-Octadeca-Trienoylglycerophosphocholine, Sn1-Lpc (18:3, Delta 9, 12, 15) [extracellular]
   Genes: ABCB4 or ATP8B1 or ATP8B2 or ABCA1 or ATP10A
   Evidence: PMID 9070263, 11355874, 25947375 Closed in the default model.

3839. Transport of 1-Octadeca-Trienoylglycerophosphocholine, Sn1-Lpc (18:3, Delta 9, 12, 15), Vescicular
   1-Octadeca-Trienoylglycerophosphocholine, Sn1-Lpc (18:3, Delta 9, 12, 15) [extracellular] => 1-Octadeca-Trienoylglycerophosphocholine, Sn1-Lpc (18:3, Delta 9, 12, 15) [cytosol]
   Evidence: PMID 10856719 Closed in the default model.

3840. Transport of 1-Octadeca-Trienoylglycerophosphocholine, Sn1-Lpc (18:3, Delta 6, 9, 12), EC 3.6.3.44, 3.6.3.1
   ATP [cytosol] + H2O [cytosol] + 1-Octadeca-Trienoylglycerophosphocholine, Sn1-Lpc (18:3, Delta 6, 9, 12) [cytosol] => ADP [cytosol] + H+ [cytosol] + Pi [cytosol] + 1-Octadeca-Trienoylglycerophosphocholine, Sn1-Lpc (18:3, Delta 6, 9, 12) [extracellular]
   Genes: ABCB4 or ATP8B1 or ATP8B2 or ABCA1 or ATP10A
   Evidence: PMID 9070263, 11355874, 25947375 Closed in the default model.

3841. Transport of 1-Octadeca-Trienoylglycerophosphocholine, Sn1-Lpc (18:3, Delta 6, 9, 12), Vescicular
   1-Octadeca-Trienoylglycerophosphocholine, Sn1-Lpc (18:3, Delta 6, 9, 12) [extracellular] => 1-Octadeca-Trienoylglycerophosphocholine, Sn1-Lpc (18:3, Delta 6, 9, 12) [cytosol]
   Evidence: PMID 10856719 Closed in the default model.

3842. Transport of 1-NoNADecanoylglycerophosphocholine, Sn1-Lpc (19:0), EC 3.6.3.44, 3.6.3.1
   ATP [cytosol] + H2O [cytosol] + 1-Nonadecanoylglycerophosphocholine, Sn1-Lpc (19:0) [cytosol] => ADP [cytosol] + H+ [cytosol] + Pi [cytosol] + 1-Nonadecanoylglycerophosphocholine, Sn1-Lpc (19:0) [extracellular]
   Genes: ABCB4 or ATP8B1 or ATP8B2 or ABCA1 or ATP10A
   Evidence: PMID 9070263, 11355874, 25947375 Closed in the default model.

3843. Transport of 1-NoNADecanoylglycerophosphocholine, Sn1-Lpc (19:0), Vescicular, EC 3.6.3.44, 3.6.3.1
   1-Nonadecanoylglycerophosphocholine, Sn1-Lpc (19:0) [extracellular] => 1-Nonadecanoylglycerophosphocholine, Sn1-Lpc (19:0) [cytosol]
   Evidence: PMID 10856719 Closed in the default model.

3844. Transport of 1-Eicosenoylglycerophosphocholine (Delta 11) , Sn1-Lpc (20:1), EC 3.6.3.44, 3.6.3.1
   ATP [cytosol] + H2O [cytosol] + 1-Eicosenoylglycerophosphocholine (Delta 11) ,Sn1-Lpc (20:1) [cytosol] => ADP [cytosol] + H+ [cytosol] + Pi [cytosol] + 1-Eicosenoylglycerophosphocholine (Delta 11) ,Sn1-Lpc (20:1) [extracellular]
   Genes: ABCB4 or ATP8B1 or ATP8B2 or ABCA1 or ATP10A
   Evidence: PMID 9070263, 11355874, 25947375 Closed in the default model.

3845. Transport of 1-Eicosenoylglycerophosphocholine (Delta 11) , Sn1-Lpc (20:1), Vescicular, EC 3.6.3.44, 3.6.3.1
   1-Eicosenoylglycerophosphocholine (Delta 11) ,Sn1-Lpc (20:1) [extracellular] => 1-Eicosenoylglycerophosphocholine (Delta 11) ,Sn1-Lpc (20:1) [cytosol]
   Evidence: PMID 10856719 Closed in the default model.

3846. Transport of 1-Dihomo-Linolenoylglycerophosphocholine (20:3, Delta 8, 11, 14), Lysopc A C20:3, EC 3.6.3.44, 3.6.3.1
   ATP [cytosol] + H2O [cytosol] + 1-Dihomo-Linolenoylglycerophosphocholine (20:3, Delta 8, 11, 14), Lysopc A C20:3 [cytosol] => ADP [cytosol] + H+ [cytosol] + Pi [cytosol] + 1-Dihomo-Linolenoylglycerophosphocholine (20:3, Delta 8, 11, 14), Lysopc A C20:3 [extracellular]
   Genes: ABCB4 or ATP8B1 or ATP8B2 or ABCA1 or ATP10A
   Evidence: PMID 9070263, 11355874, 25947375 Closed in the default model.

3847. Transport of 1-Dihomo-Linolenoylglycerophosphocholine (20:3, Delta 8, 11, 14), Lysopc A C20:3, Vescicular, EC 3.6.3.44, 3.6.3.1
   1-Dihomo-Linolenoylglycerophosphocholine (20:3, Delta 8, 11, 14), Lysopc A C20:3 [extracellular] => 1-Dihomo-Linolenoylglycerophosphocholine (20:3, Delta 8, 11, 14), Lysopc A C20:3 [cytosol]
   Evidence: PMID 10856719 Closed in the default model.

3848. Transport of 1-Eicosatetraenoylglycerophosphocholine (Delta 8, 11, 14, 17), Sn1-Lpc (20:4), EC 3.6.3.44, 3.6.3.1
   ATP [cytosol] + H2O [cytosol] + 1-Eicosatetraenoylglycerophosphocholine (Delta 8, 11, 14, 17), Sn1-Lpc (20:4) [cytosol] => ADP [cytosol] + H+ [cytosol] + Pi [cytosol] + 1-Eicosatetraenoylglycerophosphocholine (Delta 8, 11, 14, 17), Sn1-Lpc (20:4) [extracellular]
   Genes: ABCB4 or ATP8B1 or ATP8B2 or ABCA1 or ATP10A
   Evidence: PMID 9070263, 11355874, 25947375 Closed in the default model.

3849. Transport of 1-Eicosatetraenoylglycerophosphocholine (Delta 8, 11, 14, 17), Sn1-Lpc (20:4), Vescicular, EC 3.6.3.44, 3.6.3.1
   1-Eicosatetraenoylglycerophosphocholine (Delta 8, 11, 14, 17), Sn1-Lpc (20:4) [extracellular] => 1-Eicosatetraenoylglycerophosphocholine (Delta 8, 11, 14, 17), Sn1-Lpc (20:4) [cytosol]
   Evidence: PMID 10856719 Closed in the default model.

3850. Transport of 1-Eicosapentenoylglycerophosphocholine (Delta 5, 8, 11, 14, 17), Sn1-Lpc (20:5), EC 3.6.3.44, 3.6.3.1
   ATP [cytosol] + H2O [cytosol] + 1-Eicosapentenoylglycerophosphocholine (Delta 5, 8, 11, 14, 17), Sn1-Lpc (20:5) [cytosol] => ADP [cytosol] + H+ [cytosol] + Pi [cytosol] + 1-Eicosapentenoylglycerophosphocholine (Delta 5, 8, 11, 14, 17), Sn1-Lpc (20:5) [extracellular]
   Genes: ABCB4 or ATP8B1 or ATP8B2 or ABCA1 or ATP10A
   Evidence: PMID 9070263, 11355874, 25947375 Closed in the default model.

3851. Transport of 1-Eicosapentenoylglycerophosphocholine (Delta 5, 8, 11, 14, 17), Sn1-Lpc (20:5), Vescicular, EC 3.6.3.44, 3.6.3.1
   1-Eicosapentenoylglycerophosphocholine (Delta 5, 8, 11, 14, 17), Sn1-Lpc (20:5) [extracellular] => 1-Eicosapentenoylglycerophosphocholine (Delta 5, 8, 11, 14, 17), Sn1-Lpc (20:5) [cytosol]
   Evidence: PMID 10856719 Closed in the default model.

3852. Transport of 1-Docosatetraenoylglycerophosphocholine (Delta 7, 10, 13, 16), Sn1-Lpc (22:4), EC 3.6.3.44, 3.6.3.1
   ATP [cytosol] + H2O [cytosol] + 1-Docosatetraenoylglycerophosphocholine (Delta 7, 10, 13, 16), Sn1-Lpc (22:4) [cytosol] => ADP [cytosol] + H+ [cytosol] + Pi [cytosol] + 1-Docosatetraenoylglycerophosphocholine (Delta 7, 10, 13, 16), Sn1-Lpc (22:4) [extracellular]
   Genes: ABCB4 or ATP8B1 or ATP8B2 or ABCA1 or ATP10A
   Evidence: PMID 9070263, 11355874, 25947375 Closed in the default model.

3853. Transport of 1-Docosatetraenoylglycerophosphocholine (Delta 7, 10, 13, 16), Sn1-Lpc (22:4), Vescicular, EC 3.6.3.44, 3.6.3.1
   1-Docosatetraenoylglycerophosphocholine (Delta 7, 10, 13, 16), Sn1-Lpc (22:4) [extracellular] => 1-Docosatetraenoylglycerophosphocholine (Delta 7, 10, 13, 16), Sn1-Lpc (22:4) [cytosol]
   Evidence: PMID 10856719 Closed in the default model.

3854. Transport of 1-Docosapentenoylglycerophosphocholine (Delta 7, 10, 13, 16, 19), Sn1-Lpc (22:5)-W3, EC 3.6.3.44, 3.6.3.1
   ATP [cytosol] + H2O [cytosol] + 1-Docosapentenoylglycerophosphocholine (Delta 7, 10, 13, 16, 19), Sn1-Lpc (22:5)-W3 [cytosol] => ADP [cytosol] + H+ [cytosol] + Pi [cytosol] + 1-Docosapentenoylglycerophosphocholine (Delta 7, 10, 13, 16, 19), Sn1-Lpc (22:5)-W3 [extracellular]
   Genes: ABCB4 or ATP8B1 or ATP8B2 or ABCA1 or ATP10A
   Evidence: PMID 9070263, 11355874, 25947375 Closed in the default model.

3855. Transport of 1-Docosapentenoylglycerophosphocholine (Delta 7, 10, 13, 16, 19), Sn1-Lpc (22:5)-W3, Vescicular, EC 3.6.3.44, 3.6.3.1
   1-Docosapentenoylglycerophosphocholine (Delta 7, 10, 13, 16, 19), Sn1-Lpc (22:5)-W3 [extracellular] => 1-Docosapentenoylglycerophosphocholine (Delta 7, 10, 13, 16, 19), Sn1-Lpc (22:5)-W3 [cytosol]
   Evidence: PMID 10856719 Closed in the default model.

3856. Transport of 1-Docosapentenoylglycerophosphocholine (Delta 4, 7, 10, 13, 16), Sn1-Lpc (22:5)-W6, EC 3.6.3.44, 3.6.3.1
   ATP [cytosol] + H2O [cytosol] + 1-Docosapentenoylglycerophosphocholine (Delta 4, 7, 10, 13, 16), Sn1-Lpc (22:5)-W6 [cytosol] => ADP [cytosol] + H+ [cytosol] + Pi [cytosol] + 1-Docosapentenoylglycerophosphocholine (Delta 4, 7, 10, 13, 16), Sn1-Lpc (22:5)-W6 [extracellular]
   Genes: ABCB4 or ATP8B1 or ATP8B2 or ABCA1 or ATP10A
   Evidence: PMID 9070263, 11355874, 25947375 Closed in the default model.

3857. Transport of 1-Docosapentenoylglycerophosphocholine (Delta 4, 7, 10, 13, 16), Sn1-Lpc (22:5)-W6, Vescicular, EC 3.6.3.44, 3.6.3.1
   1-Docosapentenoylglycerophosphocholine (Delta 4, 7, 10, 13, 16), Sn1-Lpc (22:5)-W6 [extracellular] => 1-Docosapentenoylglycerophosphocholine (Delta 4, 7, 10, 13, 16), Sn1-Lpc (22:5)-W6 [cytosol]
   Evidence: PMID 10856719 Closed in the default model.

3858. Transport of 1-Lignocericylglycerophosphocholine (24:0), Lysopc A C24, EC 3.6.3.44, 3.6.3.1
   ATP [cytosol] + H2O [cytosol] + 1-Lignocericylglycerophosphocholine (24:0), Lysopc A C24 [cytosol] => ADP [cytosol] + H+ [cytosol] + Pi [cytosol] + 1-Lignocericylglycerophosphocholine (24:0), Lysopc A C24 [extracellular]
   Genes: ABCB4 or ATP8B1 or ATP8B2 or ABCA1 or ATP10A
   Evidence: PMID 9070263, 11355874, 25947375 Closed in the default model.

3859. Transport of 1-Lignocericylglycerophosphocholine (24:0), Lysopc A C24, Vescicular, EC 3.6.3.44, 3.6.3.1
   1-Lignocericylglycerophosphocholine (24:0), Lysopc A C24 [extracellular] => 1-Lignocericylglycerophosphocholine (24:0), Lysopc A C24 [cytosol]
   Evidence: PMID 10856719 Closed in the default model.

3860. Transport of 1-Oleoylglycerophosphocholine (Delta 9), EC 3.6.3.44, 3.6.3.1
   ATP [cytosol] + H2O [cytosol] + 1-Oleoylglycerophosphocholine (Delta 9) [cytosol] => ADP [cytosol] + H+ [cytosol] + Pi [cytosol] + 1-Oleoylglycerophosphocholine (Delta 9) [extracellular]
   Genes: ABCB4 or ATP8B1 or ATP8B2 or ABCA1 or ATP10A
   Evidence: PMID 9070263, 11355874, 25947375 Closed in the default model.

3861. Transport of 1-Oleoylglycerophosphocholine (Delta 9), Vescicular, EC 3.6.3.44, 3.6.3.1
   1-Oleoylglycerophosphocholine (Delta 9) [extracellular] => 1-Oleoylglycerophosphocholine (Delta 9) [cytosol]
   Evidence: PMID 10856719 Closed in the default model.

3862. Transport of 1-Palmitoleoylglycerophosphocholine (Delta 9), EC 3.6.3.44, 3.6.3.1
   ATP [cytosol] + H2O [cytosol] + 1-Palmitoleoylglycerophosphocholine (Delta 9) [cytosol] => ADP [cytosol] + H+ [cytosol] + Pi [cytosol] + 1-Palmitoleoylglycerophosphocholine (Delta 9) [extracellular]
   Genes: ABCB4 or ATP8B1 or ATP8B2 or ABCA1 or ATP10A
   Evidence: PMID 9070263, 11355874, 25947375 Closed in the default model.

3863. Transport of 1-Palmitoleoylglycerophosphocholine (Delta 9), Vescicular, EC 3.6.3.44, 3.6.3.1
   1-Palmitoleoylglycerophosphocholine (Delta 9) [extracellular] => 1-Palmitoleoylglycerophosphocholine (Delta 9) [cytosol]
   Evidence: PMID 10856719 Closed in the default model.

3864. Transport of 1-Stearoylglycerophosphocholine, EC 3.6.3.44, 3.6.3.1
   ATP [cytosol] + H2O [cytosol] + 1-Stearoylglycerophosphocholine [cytosol] => ADP [cytosol] + H+ [cytosol] + Pi [cytosol] + 1-Stearoylglycerophosphocholine [extracellular]
   Genes: ABCB4 or ATP8B1 or ATP8B2 or ABCA1 or ATP10A
   Evidence: PMID 9070263, 11355874, 25947375 Closed in the default model.

3865. Transport of 1-Stearoylglycerophosphocholine, Vescicular, EC 3.6.3.44, 3.6.3.1
   1-Stearoylglycerophosphocholine [extracellular] => 1-Stearoylglycerophosphocholine [cytosol]
   Evidence: PMID 10856719 Closed in the default model.

3866. Transport of 1-Didecanoylglycerophosphoethanolamine (C12:0 Pe), EC 3.6.3.1
   ATP [cytosol] + H2O [cytosol] + 1-Didecanoylglycerophosphoethanolamine (C12:0 Pe) [cytosol] => ADP [cytosol] + H+ [cytosol] + Pi [cytosol] + 1-Didecanoylglycerophosphoethanolamine (C12:0 Pe) [extracellular]
   Genes: ATP11A or ATP11C
   Evidence: PMID 25947375 Closed in the default model.

3867. Transport of 1-Didecanoylglycerophosphoethanolamine (C12:0 Pe), Vescicular, EC 3.6.3.44, 3.6.3.1
   1-Didecanoylglycerophosphoethanolamine (C12:0 Pe) [extracellular] => 1-Didecanoylglycerophosphoethanolamine (C12:0 Pe) [cytosol]
   Evidence: PMID 10856719 Closed in the default model.

3868. Transport of 1-Tridecanoylglycerophosphoethanolamine (C13:0 Pe), EC 3.6.3.1
   ATP [cytosol] + H2O [cytosol] + 1-Tridecanoylglycerophosphoethanolamine (C13:0 Pe) [cytosol] => ADP [cytosol] + H+ [cytosol] + Pi [cytosol] + 1-Tridecanoylglycerophosphoethanolamine (C13:0 Pe) [extracellular]
   Genes: ATP11A or ATP11C
   Evidence: PMID 25947375 Closed in the default model.

3869. Transport of 1-Tridecanoylglycerophosphoethanolamine (C13:0 Pe), Vescicular, EC 3.6.3.44, 3.6.3.1
   1-Tridecanoylglycerophosphoethanolamine (C13:0 Pe) [extracellular] => 1-Tridecanoylglycerophosphoethanolamine (C13:0 Pe) [cytosol]
   Evidence: PMID 10856719 Closed in the default model.

3870. Transport of 1-Myristoylglycerophosphoethanolamine (C14:0 Pe), EC 3.6.3.1
   ATP [cytosol] + H2O [cytosol] + 1-Myristoylglycerophosphoethanolamine (C14:0 Pe) [cytosol] => ADP [cytosol] + H+ [cytosol] + Pi [cytosol] + 1-Myristoylglycerophosphoethanolamine (C14:0 Pe) [extracellular]
   Genes: ATP11A or ATP11C
   Evidence: PMID 25947375 Closed in the default model.

3871. Transport of 1-Myristoylglycerophosphoethanolamine (C14:0 Pe), Vescicular, EC 3.6.3.44, 3.6.3.1
   1-Myristoylglycerophosphoethanolamine (C14:0 Pe) [extracellular] => 1-Myristoylglycerophosphoethanolamine (C14:0 Pe) [cytosol]
   Evidence: PMID 10856719 Closed in the default model.

3872. Transport of 1-Pentadecanoylglycerophosphoethanolamine (C15:0 Pe), EC 3.6.3.1
   ATP [cytosol] + H2O [cytosol] + 1-Pentadecanoylglycerophosphoethanolamine (C15:0 Pe) [cytosol] => ADP [cytosol] + H+ [cytosol] + Pi [cytosol] + 1-Pentadecanoylglycerophosphoethanolamine (C15:0 Pe) [extracellular]
   Genes: ATP11A or ATP11C
   Evidence: PMID 25947375 Closed in the default model.

3873. Transport of 1-Pentadecanoylglycerophosphoethanolamine (C15:0 Pe), Vescicular, EC 3.6.3.44, 3.6.3.1
   1-Pentadecanoylglycerophosphoethanolamine (C15:0 Pe) [extracellular] => 1-Pentadecanoylglycerophosphoethanolamine (C15:0 Pe) [cytosol]
   Evidence: PMID 10856719 Closed in the default model.

3874. Transport of 1-Hexadecenoylglycerophosphoethanolamine (C16:1 Pe, Delta 9), EC 3.6.3.1
   ATP [cytosol] + H2O [cytosol] + 1-Hexadecenoylglycerophosphoethanolamine (C16:1 Pe, Delta 9) [cytosol] => ADP [cytosol] + H+ [cytosol] + Pi [cytosol] + 1-Hexadecenoylglycerophosphoethanolamine (C16:1 Pe, Delta 9) [extracellular]
   Genes: ATP11A or ATP11C
   Evidence: PMID 25947375 Closed in the default model.

3875. Transport of 1-Hexadecenoylglycerophosphoethanolamine (C16:1 Pe, Delta 9), Vescicular, EC 3.6.3.44, 3.6.3.1
   1-Hexadecenoylglycerophosphoethanolamine (C16:1 Pe, Delta 9) [extracellular] => 1-Hexadecenoylglycerophosphoethanolamine (C16:1 Pe, Delta 9) [cytosol]
   Evidence: PMID 10856719 Closed in the default model.

3876. Transport of 1-Heptadecanoylglycerophosphoethanolamine (C17:0 Pe), EC 3.6.3.1
   ATP [cytosol] + H2O [cytosol] + 1-Heptadecanoylglycerophosphoethanolamine (C17:0 Pe) [cytosol] => ADP [cytosol] + H+ [cytosol] + Pi [cytosol] + 1-Heptadecanoylglycerophosphoethanolamine (C17:0 Pe) [extracellular]
   Genes: ATP11A or ATP11C
   Evidence: PMID 25947375 Closed in the default model.

3877. Transport of 1-Heptadecanoylglycerophosphoethanolamine (C17:0 Pe), Vescicular, EC 3.6.3.44, 3.6.3.1
   1-Heptadecanoylglycerophosphoethanolamine (C17:0 Pe) [extracellular] => 1-Heptadecanoylglycerophosphoethanolamine (C17:0 Pe) [cytosol]
   Evidence: PMID 10856719 Closed in the default model.

3878. 1-Eicosatrienoylglycerophosphoethanolamine (Delta 11, 14, 17), Lpe (20:3), EC 3.6.3.1
   ATP [cytosol] + H2O [cytosol] + 1-Eicosatrienoylglycerophosphoethanolamine (Delta 11, 14, 17), Lpe (20:3) [cytosol] => ADP [cytosol] + H+ [cytosol] + Pi [cytosol] + 1-Eicosatrienoylglycerophosphoethanolamine (Delta 11, 14, 17), Lpe (20:3) [extracellular]
   Genes: ATP11A or ATP11C
   Evidence: PMID 25947375 Closed in the default model.

3879. 1-Eicosatrienoylglycerophosphoethanolamine (Delta 11, 14, 17), Lpe (20:3), Vescicular, EC 3.6.3.44, 3.6.3.1
   1-Eicosatrienoylglycerophosphoethanolamine (Delta 11, 14, 17), Lpe (20:3) [extracellular] => 1-Eicosatrienoylglycerophosphoethanolamine (Delta 11, 14, 17), Lpe (20:3) [cytosol]
   Evidence: PMID 10856719 Closed in the default model.

3880. Transport of 1-Docosahexenoylglyceroethanolamine (Delta 4, 7, 10, 13, 16, 19), Lpe (22:6), EC 3.6.3.1
   ATP [cytosol] + H2O [cytosol] + 1-Docosahexenoylglyceroethanolamine (Delta 4, 7, 10, 13, 16, 19), Lpe (22:6) [cytosol] => ADP [cytosol] + H+ [cytosol] + Pi [cytosol] + 1-Docosahexenoylglyceroethanolamine (Delta 4, 7, 10, 13, 16, 19), Lpe (22:6) [extracellular]
   Genes: ATP11A or ATP11C
   Evidence: PMID 25947375 Closed in the default model.

3881. Transport of 1-Docosahexenoylglyceroethanolamine (Delta 4, 7, 10, 13, 16, 19), Lpe (22:6), Vescicular, EC 3.6.3.44, 3.6.3.1
   1-Docosahexenoylglyceroethanolamine (Delta 4, 7, 10, 13, 16, 19), Lpe (22:6) [extracellular] => 1-Docosahexenoylglyceroethanolamine (Delta 4, 7, 10, 13, 16, 19), Lpe (22:6) [cytosol]
   Evidence: PMID 10856719 Closed in the default model.

3882. Transport of 2-Linoleoylglycerophosphoethanolamine, EC 3.6.3.1
   ATP [cytosol] + H2O [cytosol] + 2-Linoleoylglycerophosphoethanolamine [cytosol] => ADP [cytosol] + H+ [cytosol] + Pi [cytosol] + 2-Linoleoylglycerophosphoethanolamine [extracellular]
   Genes: ATP11A or ATP11C
   Evidence: PMID 25947375 Closed in the default model.

3883. Transport of 2-Linoleoylglycerophosphoethanolamine, Vescicular, EC 3.6.3.44, 3.6.3.1
   2-Linoleoylglycerophosphoethanolamine [extracellular] => 2-Linoleoylglycerophosphoethanolamine [cytosol]
   Evidence: PMID 10856719 Closed in the default model.

3884. Transport of 1-Arachidonoyl-Sn-Glycero-3-Phosphoethanolamine, EC 3.6.3.1
   ATP [cytosol] + H2O [cytosol] + 1-Arachidonoyl-Sn-Glycero-3-Phosphoethanolamine [cytosol] => ADP [cytosol] + H+ [cytosol] + Pi [cytosol] + 1-Arachidonoyl-Sn-Glycero-3-Phosphoethanolamine [extracellular]
   Genes: ATP11A or ATP11C
   Evidence: PMID 25947375 Closed in the default model.

3885. Transport of 1-Arachidonoyl-Sn-Glycero-3-Phosphoethanolamine, Vescicular, EC 3.6.3.44, 3.6.3.1
   1-Arachidonoyl-Sn-Glycero-3-Phosphoethanolamine [extracellular] => 1-Arachidonoyl-Sn-Glycero-3-Phosphoethanolamine [cytosol]
   Evidence: PMID 10856719 Closed in the default model.

3886. Transport of 1-Dihomo-Linolenoylglycerophosphoethanolamine (20:3, Delta 8, 11, 14), EC 3.6.3.1
   ATP [cytosol] + H2O [cytosol] + 1-Dihomo-Linolenoylglycerophosphoethanolamine (20:3, Delta 8, 11, 14) [cytosol] => ADP [cytosol] + H+ [cytosol] + Pi [cytosol] + 1-Dihomo-Linolenoylglycerophosphoethanolamine (20:3, Delta 8, 11, 14) [extracellular]
   Genes: ATP11A or ATP11C
   Evidence: PMID 25947375 Closed in the default model.

3887. Transport of 1-Dihomo-Linolenoylglycerophosphoethanolamine (20:3, Delta 8, 11, 14), Vescicular, EC 3.6.3.44, 3.6.3.1
   1-Dihomo-Linolenoylglycerophosphoethanolamine (20:3, Delta 8, 11, 14) [extracellular] => 1-Dihomo-Linolenoylglycerophosphoethanolamine (20:3, Delta 8, 11, 14) [cytosol]
   Evidence: PMID 10856719 Closed in the default model.

3888. Transport of 1-Linoleoylglycerophosphoethanolamine (Delta 9, 12), EC 3.6.3.1
   ATP [cytosol] + H2O [cytosol] + 1-Linoleoylglycerophosphoethanolamine (Delta 9,12) [cytosol] => ADP [cytosol] + H+ [cytosol] + Pi [cytosol] + 1-Linoleoylglycerophosphoethanolamine (Delta 9,12) [extracellular]
   Genes: ATP11A or ATP11C
   Evidence: PMID 25947375 Closed in the default model.

3889. Transport of 1-Linoleoylglycerophosphoethanolamine (Delta 9, 12), Vescicular, EC 3.6.3.44, 3.6.3.1
   1-Linoleoylglycerophosphoethanolamine (Delta 9,12) [extracellular] => 1-Linoleoylglycerophosphoethanolamine (Delta 9,12) [cytosol]
   Evidence: PMID 10856719 Closed in the default model.

3890. Transport of 1-Palmitoylglycerophosphoethanolamine, EC 3.6.3.1
   ATP [cytosol] + H2O [cytosol] + 1-Palmitoylglycerophosphoethanolamine [cytosol] => ADP [cytosol] + H+ [cytosol] + Pi [cytosol] + 1-Palmitoylglycerophosphoethanolamine [extracellular]
   Genes: ATP11A or ATP11C
   Evidence: PMID 25947375 Closed in the default model.

3891. Transport of 1-Palmitoylglycerophosphoethanolamine, Vescicular, EC 3.6.3.1
   1-Palmitoylglycerophosphoethanolamine [extracellular] => 1-Palmitoylglycerophosphoethanolamine [cytosol]
   Evidence: PMID 10856719 Closed in the default model.

3892. Transport of 1-Oleoylglycerophosphoethanolamine (Delta 9), EC 3.6.3.1
   ATP [cytosol] + H2O [cytosol] + 1-Oleoylglycerophosphoethanolamine (Delta 9) [cytosol] => ADP [cytosol] + H+ [cytosol] + Pi [cytosol] + 1-Oleoylglycerophosphoethanolamine (Delta 9) [extracellular]
   Genes: ATP11A or ATP11C
   Evidence: PMID 25947375 Closed in the default model.

3893. Transport of 1-Oleoylglycerophosphoethanolamine (Delta 9), Vescicular, EC 3.6.3.1
   1-Oleoylglycerophosphoethanolamine (Delta 9) [extracellular] => 1-Oleoylglycerophosphoethanolamine (Delta 9) [cytosol]
   Evidence: PMID 10856719 Closed in the default model.

3894. Transport of 1-Palmitoylglycerophosphocholine, EC 3.6.3.44, 3.6.3.1
   ATP [cytosol] + H2O [cytosol] + 1-Palmitoylglycerophosphocholine [cytosol] => ADP [cytosol] + H+ [cytosol] + Pi [cytosol] + 1-Palmitoylglycerophosphocholine [extracellular]
   Genes: ABCB4 or ATP8B1 or ATP8B2 or ABCA1 or ATP10A
   Evidence: PMID 9070263, 11355874, 25947375 Closed in the default model.

3895. Transport of 1-Palmitoylglycerophosphocholine, Vescicular, EC 3.6.3.44, 3.6.3.1
   1-Palmitoylglycerophosphocholine [extracellular] => 1-Palmitoylglycerophosphocholine [cytosol]
   Evidence: PMID 10856719 Closed in the default model.

Subsystem: Transport reactions